Cysteine and methionine metabolism in Arabidopsis thaliana
Subsystem of Model Exported from COBRA Toolbox (emilpaulitz/PCM), a genome-scale metabolic model of Arabidopsis thaliana. It holds 22 reactions and 25 genes.

1. ATP:L-aspartate 4-phosphotransferase, EC 2.7.2.4
   Adenosine 5-triphosphate + Aspartate => Adenosine 5-diphosphate + Aspartyl-4-phosphate  (chloroplast)
   Genes: LOC112274148 or LOC112274716 or LOC112277534
   Rhea 23776, 23777; KEGG R00480; MetaNetX MNXR96085

2. L-Aspartate-4-semialdehyde:NADP+ oxidoreductase (phosphorylating), EC 1.2.1.11
   Nicotinamide adenine dinucleotide phosphate + Orthophosphate + Aspartate 4-semialdehyde <=> Nicotinamide adenine dinucleotide phosphate - reduced + H+, proton + Aspartyl-4-phosphate  (chloroplast)
   Genes: LOC112282327
   Rhea 24284, 24285; KEGG R02291; MetaNetX MNXR96039

3. L-Cysteine:2-oxoglutarate aminotransferase, EC 2.6.1.1
   alpha-Ketoglutarate, 2-Oxoglutarate + H+, proton + Cysteine <=> Glutamate + Mercaptopyruvate  (chloroplast)
   Genes: LOC112289009 or lcl_NC_037253.1_prot_XP_024389638.1_1410
   Rhea 17441, 17442; KEGG R00895; MetaNetX MNXR153293

4. 3-Phosphoserine:2-oxoglutarate aminotransferase, EC 2.6.1.52
   alpha-Ketoglutarate, 2-Oxoglutarate + O-Phosphoserine <=> Glutamate + 3-Phosphohydroxypyruvate  (chloroplast)
   Genes: LOC112286763
   Rhea 14329, 14330; KEGG R04173; MetaNetX MNXR162393

5. 3-Phospho-D-glycerate:NAD+ 2-oxidoreductase, EC 1.1.1.95
   Nicotinamide adenine dinucleotide + 3-Phosphoglycerate <=> Nicotinamide adenine dinucleotide - reduced + H+, proton + 3-Phosphohydroxypyruvate  (chloroplast)
   Genes: LOC112283302 or LOC112284905 or LOC112285164 or LOC112288750
   Rhea 12641, 12642; KEGG R01513; MetaNetX MNXR102527

6. L-homoserine:NADP+ oxidoreductase, EC 1.1.1.3
   Nicotinamide adenine dinucleotide phosphate + Homoserine <=> Nicotinamide adenine dinucleotide phosphate - reduced + H+, proton + Aspartate 4-semialdehyde  (chloroplast)
   Rhea 15761, 15762; KEGG R01775; MetaNetX MNXR100734

7. O-phospho-L-serine:hydrogen-sulfide 2-amino-2-carboxyethyltransferase, EC 2.5.1.47
   H+, proton + Hydrosulfide + O-Phosphoserine => Orthophosphate + Cysteine  (chloroplast)
   Genes: LOC112274661 or LOC112295490
   Rhea 10252, 10253; KEGG R07274; MetaNetX MNXR191292

8. O-succinyl-L-homoserine succinate-lyase (adding cysteine), EC 2.5.1.48
   Cysteine + O-Succinyl-L-homoserine <=> Cystathionine + Succinate  (chloroplast)
   Rhea 20397, 20398; KEGG R03260; MetaNetX MNXR104380
   Note: Imported from aragem model, gpr from Uniprot

9. L-serine hydro-lyase (adding homocysteine; L-cystathionine-forming), EC 4.2.1.22
   Serine + Homocysteine <=> H2O, water + Cystathionine  (chloroplast)
   Genes: GRMZM2G569855_T02.CDS or GRMZM2G155323_T02.CDS or GRMZM2G082185_T01.CDS or GRMZM2G569855_T01.CDS or GRMZM2G155323_T01.CDS
   Rhea 10112, 10113; KEGG R01290; MetaNetX MNXR97019
   Note: Evidence and GPR from Uniprot or BRENDA

10. D-cysteine sulfide-lyase (deaminating; pyruvate-forming), EC 4.4.1.15
   H2O, water + D-Cysteine => Ammonia + Pyruvate + H+, proton + Hydrosulfide  (chloroplast)
   Rhea 11268, 11269; KEGG R01874; MetaNetX MNXR96992
   Note: Imported from aragem model, gpr from Uniprot

11. O4-succinyl-L-homoserine:hydrogen sulfide S-(3-amino-3-carboxypropyl)transferase;, EC 2.5.1.48
   H+, proton + Hydrosulfide + O-Succinyl-L-homoserine => Homocysteine + Succinate  (chloroplast)
   Rhea 27826, 27827; KEGG R01288; MetaNetX MNXR104382
   Note: Imported from aragem model, gpr from Uniprot

12. 5-Methyltetrahydropteroyltri-L-glutamate:L-homocysteine S-methyltransferase, EC 2.1.1.14
   Homocysteine + 5-Methyltetrahydropteroyltri-L-glutamate => L-Methionine + Tetrahydropteroyltri-L-glutamate  (chloroplast)
   Rhea 21196, 21197; KEGG R04405; MetaNetX MNXR145603

13. ATP:L-methionine S-adenosyltransferase, EC 2.5.1.6
   H2O, water + Adenosine 5-triphosphate + L-Methionine => Orthophosphate + Diphosphate, Pyrophosphate + S-Adenosylmethionine  (chloroplast)
   Genes: GRMZM2G120302_T02.CDS or GRMZM2G120302_T01.CDS
   Rhea 21080, 21081; KEGG R00177; MetaNetX MNXR198486
   Note: Evidence and GPR from Uniprot or BRENDA

14. succinyl-CoA:L-homoserine O-succinyltransferase, EC 2.3.1.46
   H+, proton + Homoserine + Succinyl-CoA <=> Coenzyme A + O-Succinyl-L-homoserine  (chloroplast)
   Genes: unknown gene
   Rhea 22008, 22009; KEGG R01777; MetaNetX MNXR188241

15. O-succinyl-L-homoserine succinate-lyase (deaminating; 2-oxobutanoate-forming), EC 2.5.1.48
   H2O, water + O-Succinyl-L-homoserine => Ammonia + 2-Oxobutanoate + Succinate  (chloroplast)
   KEGG R00999; MetaNetX MNXR104384
   Note: Imported from aragem model, gpr from Uniprot

16. O3-acetyl-L-serine:hydrogen-sulfide 2-amino-2-carboxyethyltransferase;, EC 2.5.1.47
   Hydrosulfide + O-Acetyl-L-serine => Acetate + Cysteine  (chloroplast)
   Genes: LOC112274661 or LOC112295490
   Rhea 14829, 14830; KEGG R00897; MetaNetX MNXR97007

17. cysteine racemase, EC 5.1.1.10
   Cysteine => D-Cysteine  (chloroplast)
   Genes: unknown gene
   Rhea 59272, 59273; KEGG R00903; MetaNetX MNXR106740
   Note: Evidence and GPR from Uniprot or BRENDA

18. S-adenosyl-L-homocysteine hydrolase, EC 3.13.2.1
   H2O, water + Adenosylhomocysteine => Homocysteine + Adenosine  (chloroplast)
   Genes: Potri.001G320500 or Potri.017G059400
   Rhea 21708, 21709; KEGG R00192; MetaNetX MNXR190611
   Note: Evidence and GPR from Uniprot or BRENDA

19. 3-mercaptopyruvate:sulfide sulfurtransferase, EC 2.8.1.2
   Mercaptopyruvate + Thioredoxin => Pyruvate + 2 H+, proton + Hydrosulfide + Thioredoxin disulfide  (chloroplast)
   KEGG R03105; MetaNetX MNXR146788
   Note: Evidence and GPR from Uniprot or BRENDA

20. H-Ser kinase, EC 2.7.1.39
   Adenosine 5-triphosphate + Homoserine => Adenosine 5-diphosphate + H+, proton + O-Phosphohomoserine  (chloroplast)
   Genes: LOC112282057
   Rhea 13985, 13986; KEGG R01771; MetaNetX MNXR100737

21. O-acetyl-L-serine:thiosulfate 2-amino-2-carboxyethyltransferase, EC 2.5.1.144
   O-Acetyl-L-serine + Thiosulfate => Acetate + H+, proton + S-Sulfo-L-cysteine  (chloroplast)
   Genes: CS26 [At3g03630]
   Rhea 30891, 30892; KEGG R03132; MetaNetX MNXR152865
   Note: Imported from aragem model, gpr from Uniprot

22. L-serine hydro-lyase, EC 4.3.1.17
   Serine => H2O, water + Dehydroalanine  (chloroplast)
   Genes: P25306
   Rhea 40663, 40664; KEGG R00590; MetaNetX MNXR104344
   Note: Evidence and GPR from Uniprot or BRENDA